Inorganic Ion Transport and Metabolism in an organism or community that the file does not name
Subsystem of ModelinRefCondition_pgp184_6_9_12_15_c (bgoli/cbmpy-dev), a genome-scale metabolic model of an organism or community that the file does not name. It holds 11 reactions.
The model file names no subsystems; reactions are grouped by the subsystem or pathway that their identifiers have in BiGG, VMH, KEGG or MetaCyc, so a group may be only a fragment of its pathway.

1. iron (II) transport via ABC system (periplasm)
   ATP [cytosol] + H2O [cytosol] + Fe2+ [periplasm] -> ADP [cytosol] + H+ [cytosol] + Phosphate [cytosol] + Fe2+ [cytosol]

2. Cobalt (Co+2) ABC transporter (periplasm)
   ATP [cytosol] + H2O [cytosol] + Co2+ [cytosol] -> ADP [cytosol] + H+ [cytosol] + Phosphate [cytosol] + Co2+ [periplasm]

3. sulfate transport via ABC system (periplasm), EC 3.6.3.25
   ATP [cytosol] + H2O [cytosol] + Sulfate [periplasm] -> ADP [cytosol] + H+ [cytosol] + Phosphate [cytosol] + Sulfate [cytosol]

4. sodium transport out via proton antiport (cytoplasm to periplasm)
   H+ [periplasm] + Sodium [cytosol] <-> H+ [cytosol] + Sodium [periplasm]

5. phosphate transport via ABC system (uptake, periplasm), EC 3.6.3.27
   ATP [cytosol] + H2O [cytosol] + Phosphate [periplasm] -> ADP [cytosol] + H+ [cytosol] + 2 Phosphate [cytosol]

6. ammonia ireversible transport (periplasm)
   H+ [periplasm] + Ammonium [periplasm] -> H+ [cytosol] + Ammonium [cytosol]

7. calcium (Ca+2) transport out via proton antiport (periplasm)
   H+ [periplasm] + Calcium [cytosol] -> H+ [cytosol] + Calcium [periplasm]

8. magnesium (+2) transport in via P-type Atpase
   ATP [cytosol] + H2O [cytosol] + magnesium [periplasm] -> ADP [cytosol] + H+ [cytosol] + Phosphate [cytosol] + magnesium [cytosol]

9. molybdate transport via ABC system (periplasm), EC 3.6.3.29
   ATP [cytosol] + H2O [cytosol] + Molybdate [periplasm] -> ADP [cytosol] + H+ [cytosol] + Phosphate [cytosol] + Molybdate [cytosol]

10. Zinc (Zn+2) ABC transporter (periplasm), EC 3.6.3.5
   ATP [cytosol] + H2O [cytosol] + Zinc [cytosol] -> ADP [cytosol] + H+ [cytosol] + Phosphate [cytosol] + Zinc [periplasm]

11. zinc (Zn+2) transport via ABC system (periplasm), EC 3.6.3.5
   ATP [cytosol] + H2O [cytosol] + Zinc [periplasm] -> ADP [cytosol] + H+ [cytosol] + Phosphate [cytosol] + Zinc [cytosol]